SRR9206461.asm1 (Gibbons-Lab/2021_microbiome_course_data): Anaplerotic Reactions
Organism: an organism or community that the file does not name
5 reactions and 5 genes.
The model file names no subsystems; reactions are grouped by the subsystem or pathway that their identifiers have in BiGG, VMH, KEGG or MetaCyc, so a group may be only a fragment of its pathway.

reaction | equation | compartment | EC | gene rule | PMID
ME1: Malic enzyme (NAD) | L-Malate + NAD+ -> CO2 + NADH + Pyruvate | cytosol | 1.1.1.38, 1.1.1.39 | k141_67_40 | -
ME2: Malic enzyme (NADP) | L-Malate + NADP+ -> CO2 + NADPH + Pyruvate | cytosol | 1.1.1.40 | k141_67_40 | -
PPA: Inorganic diphosphatase | H2O + Diphosphate -> H+ + 2 Phosphate | cytosol | 3.6.1.1 | k141_35_46 or k141_38_300 or k141_62_63 | -
PPA2: Inorganic triphosphatase | H2O + Inorganic triphosphate -> H+ + Phosphate + Diphosphate | cytosol | 3.6.1.25 | k141_38_300 | -
PPCK: Phosphoenolpyruvate carboxykinase | ATP + Oxaloacetate -> ADP + CO2 + Phosphoenolpyruvate | cytosol | 4.1.1.49 | k141_37_154 | -